Cardiolipin Biosynthesis CL(12:0/14:0/14:0/23:0) (SMP0189929, PW191621)

Organism: Homo sapiens
Category: Metabolite Pathway / Metabolic

Description
Cardiolipin (CL) is an important component of the inner mitochondrial membrane where it constitutes about 20% of the total lipid composition. It is essential for the optimal function of numerous enzymes that are involved in mitochondrial energy metabolism (Wikipedia). Cardiolipin biosynthesis occurs mainly in the mitochondria, but there also exists an alternative synthesis route for CDP-diacylglycerol that takes place in the endoplasmic reticulum. This second route may supplement this pathway. All membrane-localized enzymes are coloured dark green in the image. First, dihydroxyacetone phosphate (or glycerone phosphate) from glycolysis is used by the cytosolic enzyme glycerol-3-phosphate dehydrogenase [NAD(+)] to synthesize sn-glycerol 3-phosphate. Second, the mitochondrial outer membrane enzyme glycerol-3-phosphate acyltransferase esterifies an acyl-group to the sn-1 position of sn-glycerol 3-phosphate to form 1-acyl-sn-glycerol 3-phosphate (lysophosphatidic acid or LPA). Third, the enzyme 1-acyl-sn-glycerol-3-phosphate acyltransferase converts LPA into phosphatidic acid (PA or 1,2-diacyl-sn-glycerol 3-phosphate) by esterifying an acyl-group to the sn-2 position of the glycerol backbone. PA is then transferred to the inner mitochondrial membrane to continue cardiolipin synthesis. Fourth, magnesium-dependent phosphatidate cytidylyltransferase catalyzes the conversion of PA into CDP-diacylglycerol. Fifth, CDP-diacylglycerol--glycerol-3-phosphate 3-phosphatidyltransferase synthesizes phosphatidylglycerophosphate (PGP). Sixth, phosphatidylglycerophosphatase and protein-tyrosine phosphatase dephosphorylates PGP to form phosphatidylglycerol (PG). Last, cardiolipin synthase catalyzes the synthesis of cardiolipin by transferring a phosphatidyl group from a second CDP-diacylglycerol to PG. It requires a divalent metal cation cofactor.

Reactions among these elements
1. Dihydroxyacetone phosphate + NADH => Glycerol 3-phosphate + NAD; catalysed by Glycerol-3-phosphate dehydrogenase [NAD(+)], cytoplasmic (GPD1)
2. Lauroyl-CoA + Glycerol 3-phosphate => Coenzyme A + LysoPA(12:0/0:0); catalysed by Glycerol-3-phosphate acyltransferase (GPAM), glycerol-3-phosphate acyltransferase

Proteins
Glycerol-3-phosphate dehydrogenase [NAD(+)], cytoplasmic (GPD1, P21695); 1-Acyl-sn-glycerol-3-phosphate acyltransferase epsilon (AGPAT5, Q9NUQ2); Phosphatidate cytidylyltransferase 2 (CDS2, O95674); CDP-diacylglycerol--glycerol-3-phosphate 3-phosphatidyltransferase, mitochondrial (PGS1, Q32NB8); Phosphatidylglycerophosphatase and protein-tyrosine phosphatase 1 (PTPMT1, Q8WUK0); Cardiolipin synthase (CRLS1, Q9UJA2); Glycerol-3-phosphate acyltransferase

Genes in the diagram
GPAM

Metabolites
CDP-DG(12:0/14:0); Coenzyme A; Cytidine monophosphate; Cytidine triphosphate; Dihydroxyacetone phosphate; Glycerol 3-phosphate; Hydrogen Ion; Lauroyl-CoA; LysoPA(12:0/0:0); NAD; NADH; PA(12:0/14:0); PG(16:0/16:0); PGP(12:0/14:0); Phosphate; Pyrophosphate; Tetradecanoyl-CoA ; Water

References
PMID 16678169, PMID 21173190, PMID 22409430, PMID 18238778, PMID 24549054, PMID 7772607, PMID 14702039, PMID 17974005